Fatty acid synthesis in Bacillus atrophaeus BACI051 E
Subsystem of AGORA2 Bacillus atrophaeus BACI051 E, a genome-scale metabolic model of Bacillus atrophaeus BACI051 E, version 2.01. It holds 145 reactions and 30 genes.

1. 2-methylpropionyl-ACPmalonyl-[acyl-carrier-protein] C-acyltransferase (decarboxylating), EC 2.3.1.41
   2-methylpropionyl-ACP,isobutyryl-ACP + H+ + Malonyl-[acyl-carrier protein] → 4-methyl-3-oxo-pentanoyl-ACP + acyl carrier protein + CO2  (cytosol)
   Genes: (BAC51E_RS03405 or BAC51E_RS01215) and (BAC51E_RS03410 or BAC51E_RS03950)

2. 4-methyl-3-oxo-pentanoyl-ACPNADP+ oxidoreductase, EC 1.1.1.100
   4-methyl-3-oxo-pentanoyl-ACP + H+ + NADPH ⇌ 4-methyl-3-hydroxy-pentanoyl-ACP + NADP+  (cytosol)
   Genes: BAC51E_RS06960 or BAC51E_RS01205 or BAC51E_RS05235 or BAC51E_RS10710 or BAC51E_RS17640

3. 3-methylbutanoyl-ACPmalonyl-[acyl-carrier-protein] C-acyltransferase (decarboxylating), EC 2.3.1.41
   3-methylbutanoyl-ACP,isovaleryl-ACP + H+ + Malonyl-[acyl-carrier protein] → 5-methyl-3-oxo-hexanoyl-ACP + acyl carrier protein + CO2  (cytosol)
   Genes: (BAC51E_RS03405 or BAC51E_RS01215) and (BAC51E_RS03410 or BAC51E_RS03950)

4. 5-methyl-3-oxo-hexanoyl-ACPNADP+ oxidoreductase, EC 1.1.1.100
   5-methyl-3-oxo-hexanoyl-ACP + H+ + NADPH ⇌ 5-methyl-3-hydroxy-hexanoyl-ACP + NADP+  (cytosol)
   Genes: BAC51E_RS01205 or BAC51E_RS05235 or BAC51E_RS10710 or BAC51E_RS17640 or BAC51E_RS06960

5. 5-methyl-3-hydroxy-hexanoyl-ACP hydro-lyase, EC 4.2.1.59
   5-methyl-3-hydroxy-hexanoyl-ACP → 5-methyl-trans-hex-2-enoyl-ACP + H2O  (cytosol)

6. 5mthex2eACP[c][e]:nad[c]P+ oxidoreductase (A-specific), EC 1.3.1.10
   5-methyl-trans-hex-2-enoyl-ACP + H+ + NADPH → 5-methyl-hexanoyl-ACP + NADP+  (cytosol)
   Genes: BAC51E_RS20310

7. 5-methyl-hexanoyl-ACPmalonyl-[acyl-carrier-protein] C-acyltransferase (decarboxylating), EC 2.3.1.41
   5-methyl-hexanoyl-ACP + H+ + Malonyl-[acyl-carrier protein] → 7-methyl-3-oxo-octanoyl-ACP + acyl carrier protein + CO2  (cytosol)
   Genes: (BAC51E_RS03950 or BAC51E_RS03410) and (BAC51E_RS01215 or BAC51E_RS03405)

8. 7-methyl-3-oxo-octanoyl-ACPNADP+ oxidoreductase, EC 1.1.1.100
   7-methyl-3-oxo-octanoyl-ACP + H+ + NADPH ⇌ 7-methyl-3-hydroxy-octanoyl-ACP + NADP+  (cytosol)
   Genes: BAC51E_RS06960 or BAC51E_RS05235 or BAC51E_RS01205 or BAC51E_RS17640 or BAC51E_RS10710

9. 7-methyl-3-hydroxy-octanoyl-ACP hydro-lyase, EC 4.2.1.59
   7-methyl-3-hydroxy-octanoyl-ACP → 7-methyl-trans-oct-2-enoyl-ACP + H2O  (cytosol)

10. 7mtoct2eACP[c][e]:nad[c]P+ oxidoreductase (A-specific), EC 1.3.1.10
   7-methyl-trans-oct-2-enoyl-ACP + H+ + NADPH → 7-methyl-octanoyl-ACP + NADP+  (cytosol)
   Genes: BAC51E_RS20310

11. 7-methyl-octanoyl-ACPmalonyl-[acyl-carrier-protein] C-acyltransferase (decarboxylating), EC 2.3.1.41
   7-methyl-octanoyl-ACP + H+ + Malonyl-[acyl-carrier protein] → 9-methyl-3-oxo-decanoyl-ACP + acyl carrier protein + CO2  (cytosol)
   Genes: (BAC51E_RS03405 or BAC51E_RS01215) and (BAC51E_RS03410 or BAC51E_RS03950)

12. 9-methyl-3-oxo-decanoyl-ACPNADP+ oxidoreductase, EC 1.1.1.100
   9-methyl-3-oxo-decanoyl-ACP + H+ + NADPH ⇌ 9-methyl-3-hydroxy-decanoyl-ACP + NADP+  (cytosol)
   Genes: BAC51E_RS06960 or BAC51E_RS10710 or BAC51E_RS17640 or BAC51E_RS01205 or BAC51E_RS05235

13. 9-methyl-3-hydroxy-decanoyl-ACP hydro-lyase, EC 4.2.1.59
   9-methyl-3-hydroxy-decanoyl-ACP → 9-methyl-trans-dec-2-enoyl-ACP + H2O  (cytosol)

14. 9mtdec2eACP[c][e]:nad[c]P+ oxidoreductase (A-specific, EC 1.3.1.10
   9-methyl-trans-dec-2-enoyl-ACP + H+ + NADPH → 9-methyl-decanoyl-ACP + NADP+  (cytosol)
   Genes: BAC51E_RS20310

15. 9-methyl-decanoyl-ACPmalonyl-[acyl-carrier-protein] C-acyltransferase (decarboxylating), EC 2.3.1.41
   9-methyl-decanoyl-ACP + H+ + Malonyl-[acyl-carrier protein] → 11-methyl-3-oxo-dodecanoyl-ACP + acyl carrier protein + CO2  (cytosol)
   Genes: (BAC51E_RS03950 or BAC51E_RS03410) and (BAC51E_RS03405 or BAC51E_RS01215)

16. 11-methyl-3-oxo-dodecanoyl-ACPNADP+ oxidoreductase, EC 1.1.1.100
   11-methyl-3-oxo-dodecanoyl-ACP + H+ + NADPH ⇌ 11-methyl-3-hydroxy-dodecanoyl-ACP + NADP+  (cytosol)
   Genes: BAC51E_RS06960 or BAC51E_RS10710 or BAC51E_RS17640 or BAC51E_RS01205 or BAC51E_RS05235

17. 11-methyl-3-hydroxy-dodecanoyl-ACP hydro-lyase, EC 4.2.1.59
   11-methyl-3-hydroxy-dodecanoyl-ACP → 11-methyl-trans-dodec-2-enoyl-ACP + H2O  (cytosol)

18. 11mtddec2eACP[c][e]:nad[c]P+ oxidoreductase (A-specific), EC 1.3.1.10
   11-methyl-trans-dodec-2-enoyl-ACP + H+ + NADPH → 11-methyl-dodecanoyl-ACP + NADP+  (cytosol)
   Genes: BAC51E_RS20310

19. 11-methyl-dodecanoyl-ACPmalonyl-[acyl-carrier-protein] C-acyltransferase (decarboxylating), EC 2.3.1.41
   11-methyl-dodecanoyl-ACP + H+ + Malonyl-[acyl-carrier protein] → 13-methyl-3-oxo-tetra-decanoyl-ACP + acyl carrier protein + CO2  (cytosol)
   Genes: (BAC51E_RS01215 or BAC51E_RS03405) and (BAC51E_RS03410 or BAC51E_RS03950)

20. 13-methyl-3-oxo-tetra-decanoyl-ACPNADP+ oxidoreductase, EC 1.1.1.100
   13-methyl-3-oxo-tetra-decanoyl-ACP + H+ + NADPH ⇌ 13-methyl-3-hydroxy-tetra-decanoyl-ACP + NADP+  (cytosol)
   Genes: BAC51E_RS10710 or BAC51E_RS17640 or BAC51E_RS01205 or BAC51E_RS05235 or BAC51E_RS06960

21. 13-methyl-3-hydroxy-tetra-decanoyl-ACP hydro-lyase, EC 4.2.1.59
   13-methyl-3-hydroxy-tetra-decanoyl-ACP → 13-methyl-trans-tetra-dec-2-enoyl-ACP + H2O  (cytosol)

22. 13mtmrs2eACP[c][e]:nad[c]P+ oxidoreductase (A-specific), EC 1.3.1.10
   13-methyl-trans-tetra-dec-2-enoyl-ACP + H+ + NADPH → 13-methyl-tetra-decanoyl-ACP + NADP+  (cytosol)
   Genes: BAC51E_RS20310

23. 13-methyl-tetra-decanoyl-ACPmalonyl-[acyl-carrier-protein] C-acyltransferase (decarboxylating), EC 2.3.1.41
   13-methyl-tetra-decanoyl-ACP + H+ + Malonyl-[acyl-carrier protein] → 15-methyl-3-oxo-hexa-decanoyl-ACP + acyl carrier protein + CO2  (cytosol)
   Genes: (BAC51E_RS03405 or BAC51E_RS01215) and (BAC51E_RS03950 or BAC51E_RS03410)

24. 15-methyl-3-oxo-hexa-decanoyl-ACPNADP+ oxidoreductase, EC 1.1.1.100
   15-methyl-3-oxo-hexa-decanoyl-ACP + H+ + NADPH ⇌ 15-methyl-3-hydroxy-hexa-decanoyl-ACP + NADP+  (cytosol)
   Genes: BAC51E_RS06960 or BAC51E_RS01205 or BAC51E_RS05235 or BAC51E_RS17640 or BAC51E_RS10710

25. 15-methyl-3-hydroxy-hexa-decanoyl-ACP hydro-lyase, EC 4.2.1.59
   15-methyl-3-hydroxy-hexa-decanoyl-ACP → 15-methyl-trans-hexa-dec-2-enoyl-ACP + H2O  (cytosol)

26. 15mtpalm2eACP[c][e]:nad[c]P+ oxidoreductase (A-specific), EC 1.3.1.10
   15-methyl-trans-hexa-dec-2-enoyl-ACP + H+ + NADPH → 15-methyl-hexa-decanoyl-ACP + NADP+  (cytosol)
   Genes: BAC51E_RS20310

27. 15-methyl-trans-hexa-dec-2-enoyl-ACPNAD+ oxidoreductase (A-specific), EC 1.3.1.9
   15-methyl-trans-hexa-dec-2-enoyl-ACP + H+ + NADH → 15-methyl-hexa-decanoyl-ACP + NAD+  (cytosol)
   Genes: BAC51E_RS03205

28. 13-methyl-trans-tetra-dec-2-enoyl-ACPNAD+ oxidoreductase (A-specific), EC 1.3.1.9
   13-methyl-trans-tetra-dec-2-enoyl-ACP + H+ + NADH → 13-methyl-tetra-decanoyl-ACP + NAD+  (cytosol)
   Genes: BAC51E_RS03205

29. 11-methyl-trans-dodec-2-enoyl-ACPNAD+ oxidoreductase (A-specific), EC 1.3.1.9
   11-methyl-trans-dodec-2-enoyl-ACP + H+ + NADH → 11-methyl-dodecanoyl-ACP + NAD+  (cytosol)
   Genes: BAC51E_RS03205

30. 9-methyl-trans-dec-2-enoyl-ACPNAD+ oxidoreductase (A-specific), EC 1.3.1.9
   9-methyl-trans-dec-2-enoyl-ACP + H+ + NADH → 9-methyl-decanoyl-ACP + NAD+  (cytosol)
   Genes: BAC51E_RS03205

31. 7-methyl-trans-oct-2-enoyl-ACPNAD+ oxidoreductase (A-specific), EC 1.3.1.9
   7-methyl-trans-oct-2-enoyl-ACP + H+ + NADH → 7-methyl-octanoyl-ACP + NAD+  (cytosol)
   Genes: BAC51E_RS03205

32. 5-methyl-trans-hex-2-enoyl-ACPNAD+ oxidoreductase (A-specific), EC 1.3.1.9
   5-methyl-trans-hex-2-enoyl-ACP + H+ + NADH → 5-methyl-hexanoyl-ACP + NAD+  (cytosol)
   Genes: BAC51E_RS03205

33. 4-methyl-3-oxo-hexanoyl-ACPmalonyl-[acyl-carrier-protein] C-acyltransferase (decarboxylating), EC 2.3.1.41
   2-methylbutanoyl-ACP,2-methylbutyryl-ACP + H+ + Malonyl-[acyl-carrier protein] → 4-methyl-3-oxo-hexanoyl-ACP + acyl carrier protein + CO2  (cytosol)
   Genes: (BAC51E_RS03410 or BAC51E_RS03950) and (BAC51E_RS03405 or BAC51E_RS01215)

34. 4-methyl-3-oxo-hexanoyl-ACPNADP+ oxidoreductase, EC 1.1.1.100
   4-methyl-3-oxo-hexanoyl-ACP + H+ + NADPH ⇌ 4-methyl-3-hydroxy-hexanoyl-ACP + NADP+  (cytosol)
   Genes: BAC51E_RS06960 or BAC51E_RS01205 or BAC51E_RS05235 or BAC51E_RS10710 or BAC51E_RS17640

35. 4-methyl-3-hydroxy-hexanoyl-ACP hydro-lyase, EC 4.2.1.59
   4-methyl-3-hydroxy-hexanoyl-ACP → 4-methyl-trans-hex-2-enoyl-ACP + H2O  (cytosol)

36. 4mthex2eACP[c][e]:nad[c]P+ oxidoreductase (A-specific), EC 1.3.1.10
   4-methyl-trans-hex-2-enoyl-ACP + H+ + NADPH → 4-methyl-hexanoyl-ACP + NADP+  (cytosol)
   Genes: BAC51E_RS20310

37. 4-methyl-hexanoyl-ACPmalonyl-[acyl-carrier-protein] C-acyltransferase (decarboxylating), EC 2.3.1.41
   4-methyl-hexanoyl-ACP + H+ + Malonyl-[acyl-carrier protein] → 6-methyl-3-oxo-octanoyl-ACP + acyl carrier protein + CO2  (cytosol)
   Genes: (BAC51E_RS03405 or BAC51E_RS01215) and (BAC51E_RS03950 or BAC51E_RS03410)

38. 6-methyl-3-oxo-octanoyl-ACPNADP+ oxidoreductase, EC 1.1.1.100
   6-methyl-3-oxo-octanoyl-ACP + H+ + NADPH ⇌ 6-methyl-3-hydroxy-octanoyl-ACP + NADP+  (cytosol)
   Genes: BAC51E_RS17640 or BAC51E_RS10710 or BAC51E_RS05235 or BAC51E_RS01205 or BAC51E_RS06960

39. 6-methyl-3-hydroxy-octanoyl-ACP hydro-lyase, EC 4.2.1.59
   6-methyl-3-hydroxy-octanoyl-ACP → 6-methyl-trans-oct-2-enoyl-ACP + H2O  (cytosol)

40. 6mtoct2eACP[c][e]:nad[c]P+ oxidoreductase (A-specific), EC 1.3.1.10
   6-methyl-trans-oct-2-enoyl-ACP + H+ + NADPH → 6-methyl-octanoyl-ACP + NADP+  (cytosol)
   Genes: BAC51E_RS20310

41. 6-methyl-octanoyl-ACPmalonyl-[acyl-carrier-protein] C-acyltransferase (decarboxylating), EC 2.3.1.41
   6-methyl-octanoyl-ACP + H+ + Malonyl-[acyl-carrier protein] → 8-methyl-3-oxo-decanoyl-ACP + acyl carrier protein + CO2  (cytosol)
   Genes: (BAC51E_RS03405 or BAC51E_RS01215) and (BAC51E_RS03950 or BAC51E_RS03410)

42. 8-methyl-3-oxo-decanoyl-ACPNADP+ oxidoreductase, EC 1.1.1.100
   8-methyl-3-oxo-decanoyl-ACP + H+ + NADPH ⇌ 8-methyl-3-hydroxy-decanoyl-ACP + NADP+  (cytosol)
   Genes: BAC51E_RS10710 or BAC51E_RS17640 or BAC51E_RS05235 or BAC51E_RS01205 or BAC51E_RS06960

43. 8-methyl-3-hydroxy-decanoyl-ACP hydro-lyase, EC 4.2.1.59
   8-methyl-3-hydroxy-decanoyl-ACP → 8-methyl-trans-dec-2-enoyl-ACP + H2O  (cytosol)

44. 8mtdec2eACP[c][e]:nad[c]P+ oxidoreductase (A-specific), EC 1.3.1.10
   8-methyl-trans-dec-2-enoyl-ACP + H+ + NADPH → 8-methyl-decanoyl-ACP + NADP+  (cytosol)
   Genes: BAC51E_RS20310

45. 8-methyl-decanoyl-ACPmalonyl-[acyl-carrier-protein] C-acyltransferase (decarboxylating), EC 2.3.1.41
   8-methyl-decanoyl-ACP + H+ + Malonyl-[acyl-carrier protein] → 10-methyl-3-oxo-dodecanoyl-ACP + acyl carrier protein + CO2  (cytosol)
   Genes: (BAC51E_RS01215 or BAC51E_RS03405) and (BAC51E_RS03410 or BAC51E_RS03950)

46. 10-methyl-3-oxo-dodecanoyl-ACPNADP+ oxidoreductase, EC 1.1.1.100
   10-methyl-3-oxo-dodecanoyl-ACP + H+ + NADPH ⇌ 10-methyl-3-hydroxy-dodecanoyl-ACP + NADP+  (cytosol)
   Genes: BAC51E_RS06960 or BAC51E_RS17640 or BAC51E_RS10710 or BAC51E_RS01205 or BAC51E_RS05235

47. 10-methyl-3-hydroxy-dodecanoyl-ACP hydro-lyase, EC 4.2.1.59
   10-methyl-3-hydroxy-dodecanoyl-ACP → 10-methyl-trans-dodec-2-enoyl-ACP + H2O  (cytosol)

48. 10mtddec2eACP[c][e]:nad[c]P+ oxidoreductase (A-specific), EC 1.3.1.10
   10-methyl-trans-dodec-2-enoyl-ACP + H+ + NADPH → 10-methyl-dodecanoyl-ACP + NADP+  (cytosol)
   Genes: BAC51E_RS20310

49. 10-methyl-dodecanoyl-ACPmalonyl-[acyl-carrier-protein] C-acyltransferase (decarboxylating), EC 2.3.1.41
   10-methyl-dodecanoyl-ACP + H+ + Malonyl-[acyl-carrier protein] → 12-methyl-3-oxo-tetra-decanoyl-ACP + acyl carrier protein + CO2  (cytosol)
   Genes: (BAC51E_RS03410 or BAC51E_RS03950) and (BAC51E_RS01215 or BAC51E_RS03405)

50. 12-methyl-3-oxo-tetra-decanoyl-ACPNADP+ oxidoreductase, EC 1.1.1.100
   12-methyl-3-oxo-tetra-decanoyl-ACP + H+ + NADPH ⇌ 12-methyl-3-hydroxy-tetra-decanoyl-ACP + NADP+  (cytosol)
   Genes: BAC51E_RS06960 or BAC51E_RS05235 or BAC51E_RS01205 or BAC51E_RS17640 or BAC51E_RS10710

51. 12-methyl-3-hydroxy-tetra-decanoyl-ACP hydro-lyase, EC 4.2.1.59
   12-methyl-3-hydroxy-tetra-decanoyl-ACP → 12-methyl-trans-tetra-dec-2-enoyl-ACP + H2O  (cytosol)

52. 12mtmrs2eACP[c][e]:nad[c]P+ oxidoreductase (A-specific), EC 1.3.1.10
   12-methyl-trans-tetra-dec-2-enoyl-ACP + H+ + NADPH → 12-methyl-tetra-decanoyl-ACP + NADP+  (cytosol)
   Genes: BAC51E_RS20310

53. 12-methyl-tetra-decanoyl-ACPmalonyl-[acyl-carrier-protein] C-acyltransferase (decarboxylating), EC 2.3.1.41
   12-methyl-tetra-decanoyl-ACP + H+ + Malonyl-[acyl-carrier protein] → 14-methyl-3-oxo-hexa-decanoyl-ACP + acyl carrier protein + CO2  (cytosol)
   Genes: (BAC51E_RS01215 or BAC51E_RS03405) and (BAC51E_RS03950 or BAC51E_RS03410)

54. 14-methyl-3-oxo-hexa-decanoyl-ACPNADP+ oxidoreductase, EC 1.1.1.100
   14-methyl-3-oxo-hexa-decanoyl-ACP + H+ + NADPH ⇌ 14-methyl-3-hydroxy-hexa-decanoyl-ACP + NADP+  (cytosol)
   Genes: BAC51E_RS06960 or BAC51E_RS05235 or BAC51E_RS01205 or BAC51E_RS10710 or BAC51E_RS17640

55. 14-methyl-3-hydroxy-hexa-decanoyl-ACP hydro-lyase, EC 4.2.1.59
   14-methyl-3-hydroxy-hexa-decanoyl-ACP → 14-methyl-trans-hexa-dec-2-enoyl-ACP + H2O  (cytosol)

56. 14mtpalm2eACP[c][e]:nad[c]P+ oxidoreductase (A-specific), EC 1.3.1.10
   14-methyl-trans-hexa-dec-2-enoyl-ACP + H+ + NADPH → 14-methyl-hexa-decanoyl-ACP + NADP+  (cytosol)
   Genes: BAC51E_RS20310

57. 14-methyl-trans-hexa-dec-2-enoyl-ACPNAD+ oxidoreductase (A-specific), EC 1.3.1.9
   14-methyl-trans-hexa-dec-2-enoyl-ACP + H+ + NADH → 14-methyl-hexa-decanoyl-ACP + NAD+  (cytosol)
   Genes: BAC51E_RS03205

58. 12-methyl-trans-tetra-dec-2-enoyl-ACPNAD+ oxidoreductase (A-specific), EC 1.3.1.9
   12-methyl-trans-tetra-dec-2-enoyl-ACP + H+ + NADH → 12-methyl-tetra-decanoyl-ACP + NAD+  (cytosol)
   Genes: BAC51E_RS03205

59. 10-methyl-trans-dodec-2-enoyl-ACPNAD+ oxidoreductase (A-specific), EC 1.3.1.9
   10-methyl-trans-dodec-2-enoyl-ACP + H+ + NADH → 10-methyl-dodecanoyl-ACP + NAD+  (cytosol)
   Genes: BAC51E_RS03205

60. 8-methyl-trans-dec-2-enoyl-ACPNAD+ oxidoreductase (A-specific), EC 1.3.1.9
   8-methyl-trans-dec-2-enoyl-ACP + H+ + NADH → 8-methyl-decanoyl-ACP + NAD+  (cytosol)
   Genes: BAC51E_RS03205

61. 6-methyl-trans-oct-2-enoyl-ACPNAD+ oxidoreductase (A-specific), EC 1.3.1.9
   6-methyl-trans-oct-2-enoyl-ACP + H+ + NADH → 6-methyl-octanoyl-ACP + NAD+  (cytosol)
   Genes: BAC51E_RS03205

62. 4-methyl-trans-hex-2-enoyl-ACPNAD+ oxidoreductase (A-specific), EC 1.3.1.9
   4-methyl-trans-hex-2-enoyl-ACP + H+ + NADH → 4-methyl-hexanoyl-ACP + NAD+  (cytosol)
   Genes: BAC51E_RS03205

63. enoyl-[acyl-carrier-protein] reductase (NADH) (n-C10:0), EC 1.3.1.9
   H+ + NADH + trans-Dec-2-enoyl-[acyl-carrier protein] → Decanoyl-ACP (n-C10:0ACP) + NAD+  (cytosol)
   Genes: BAC51E_RS03205

64. 3-oxoacyl-[acyl-carrier-protein] synthase (n-C12:0), EC 2.3.1.41
   Decanoyl-ACP (n-C10:0ACP) + H+ + Malonyl-[acyl-carrier protein] → 3-Oxododecanoyl-[acyl-carrier protein] + acyl carrier protein + CO2  (cytosol)
   Genes: (BAC51E_RS03405 or BAC51E_RS01215) and (BAC51E_RS03410 or BAC51E_RS03950)

65. 3-oxoacyl-[acyl-carrier-protein] reductase (n-C12:0), EC 1.1.1.100
   3-Oxododecanoyl-[acyl-carrier protein] + H+ + NADPH ⇌ (R)-3-Hydroxydodecanoyl-[acyl-carrier protein] + NADP+  (cytosol)
   Genes: BAC51E_RS06960 or BAC51E_RS05235 or BAC51E_RS01205 or BAC51E_RS17640 or BAC51E_RS10710

66. enoyl-[acyl-carrier-protein] reductase (NADPH) (n-C10:0), EC 1.3.1.10
   H+ + NADPH + trans-Dec-2-enoyl-[acyl-carrier protein] → Decanoyl-ACP (n-C10:0ACP) + NADP+  (cytosol)
   Genes: BAC51E_RS20310

67. 10mtundec2eACP[c][e]:nad[c]P+ oxidoreductase (A-specific), EC 1.3.1.10
   10-methyl-trans-undec-2-enoyl-ACP + H+ + NADPH → 10-methyl-undecanoyl-ACP + NADP+  (cytosol)
   Genes: BAC51E_RS20310

68. 10-methyl-undecanoyl-ACPmalonyl-[acyl-carrier-protein] C-acyltransferase (decarboxylating), EC 2.3.1.41
   10-methyl-undecanoyl-ACP + H+ + Malonyl-[acyl-carrier protein] → 12-methyl-3-oxo-tridecanoyl-ACP + acyl carrier protein + CO2  (cytosol)
   Genes: (BAC51E_RS01215 or BAC51E_RS03405) and (BAC51E_RS03410 or BAC51E_RS03950)

69. 12-methyl-3-oxo-tridecanoyl-ACPNADP+ oxidoreductase, EC 1.1.1.100
   12-methyl-3-oxo-tridecanoyl-ACP + H+ + NADPH ⇌ 12-methyl-3-hydroxy-tridecanoyl-ACP + NADP+  (cytosol)
   Genes: BAC51E_RS10710 or BAC51E_RS17640 or BAC51E_RS05235 or BAC51E_RS01205 or BAC51E_RS06960

70. 10-methyl-trans-undec-2-enoyl-ACPNAD+ oxidoreductase (A-specific), EC 1.3.1.9
   10-methyl-trans-undec-2-enoyl-ACP + H+ + NADH → 10-methyl-undecanoyl-ACP + NAD+  (cytosol)
   Genes: BAC51E_RS03205

71. enoyl-[acyl-carrier-protein] reductase (NADH) (n-C12:0), EC 1.3.1.9
   H+ + NADH + trans-Dodec-2-enoyl-[acyl-carrier protein] → Dodecanoyl-ACP (n-C12:0ACP) + NAD+  (cytosol)
   Genes: BAC51E_RS03205

72. 3-oxoacyl-[acyl-carrier-protein] synthase (n-C14:0), EC 2.3.1.41
   Dodecanoyl-ACP (n-C12:0ACP) + H+ + Malonyl-[acyl-carrier protein] → 3-Oxotetradecanoyl-[acyl-carrier protein] + acyl carrier protein + CO2  (cytosol)
   Genes: (BAC51E_RS03410 or BAC51E_RS03950) and (BAC51E_RS03405 or BAC51E_RS01215)

73. 3-oxoacyl-[acyl-carrier-protein] reductase (n-C14:0), EC 1.1.1.100
   3-Oxotetradecanoyl-[acyl-carrier protein] + H+ + NADPH ⇌ (R)-3-Hydroxytetradecanoyl-[acyl-carrier protein] + NADP+  (cytosol)
   Genes: BAC51E_RS06960 or BAC51E_RS05235 or BAC51E_RS01205 or BAC51E_RS17640 or BAC51E_RS10710

74. enoyl-[acyl-carrier-protein] reductase (NADPH) (n-C12:0), EC 1.3.1.10
   H+ + NADPH + trans-Dodec-2-enoyl-[acyl-carrier protein] → Dodecanoyl-ACP (n-C12:0ACP) + NADP+  (cytosol)
   Genes: BAC51E_RS20310

75. 12mttritec2eACP[c][e]:nad[c]P+ oxidoreductase (A-specific), EC 1.3.1.10
   12-methyl-trans-tridec-2-enoyl-ACP + H+ + NADPH → 12-methyl-tridecanoyl-ACP + NADP+  (cytosol)
   Genes: BAC51E_RS20310

76. 12-methyl-tridecanoyl-ACPmalonyl-[acyl-carrier-protein] C-acyltransferase (decarboxylating), EC 2.3.1.41
   12-methyl-tridecanoyl-ACP + H+ + Malonyl-[acyl-carrier protein] → 14-methyl-3-oxo-pentadecanoyl-ACP + acyl carrier protein + CO2  (cytosol)
   Genes: (BAC51E_RS03405 or BAC51E_RS01215) and (BAC51E_RS03950 or BAC51E_RS03410)

77. 14-methyl-3-oxo-pentadecanoyl-ACPNADP+ oxidoreductase, EC 1.1.1.100
   14-methyl-3-oxo-pentadecanoyl-ACP + H+ + NADPH ⇌ 14-methyl-3-hydroxy-pentadecanoyl-ACP + NADP+  (cytosol)
   Genes: BAC51E_RS05235 or BAC51E_RS01205 or BAC51E_RS10710 or BAC51E_RS17640 or BAC51E_RS06960

78. 12-methyl-trans-tridec-2-enoyl-ACPNAD+ oxidoreductase (A-specific), EC 1.3.1.9
   12-methyl-trans-tridec-2-enoyl-ACP + H+ + NADH → 12-methyl-tridecanoyl-ACP + NAD+  (cytosol)
   Genes: BAC51E_RS03205

79. enoyl-[acyl-carrier-protein] reductase (NADH) (n-C14:0), EC 1.3.1.9
   H+ + NADH + trans-Tetradec-2-enoyl-[acyl-carrier protein] → Myristoyl-ACP (n-C14:0ACP) + NAD+  (cytosol)
   Genes: BAC51E_RS03205

80. 3-oxoacyl-[acyl-carrier-protein] synthase (n-C16:0), EC 2.3.1.41
   H+ + Malonyl-[acyl-carrier protein] + Myristoyl-ACP (n-C14:0ACP) → 3-Oxohexadecanoyl-[acyl-carrier protein] + acyl carrier protein + CO2  (cytosol)
   Genes: (BAC51E_RS01215 or BAC51E_RS03405) and (BAC51E_RS03410 or BAC51E_RS03950)

81. 3-oxoacyl-[acyl-carrier-protein] reductase (n-C16:0), EC 1.1.1.100
   3-Oxohexadecanoyl-[acyl-carrier protein] + H+ + NADPH ⇌ R-3-hydroxypalmitoyl-[acyl-carrier protein] + NADP+  (cytosol)
   Genes: BAC51E_RS06960 or BAC51E_RS05235 or BAC51E_RS01205 or BAC51E_RS17640 or BAC51E_RS10710

82. enoyl-[acyl-carrier-protein] reductase (NADPH) (n-C14:0), EC 1.3.1.10
   H+ + NADPH + trans-Tetradec-2-enoyl-[acyl-carrier protein] → Myristoyl-ACP (n-C14:0ACP) + NADP+  (cytosol)
   Genes: BAC51E_RS20310

83. 14mtpentdec2eACP[c][e]:nad[c]P+ oxidoreductase (A-specific), EC 1.3.1.10
   14-methyl-trans-pentadec-2-enoyl-ACP + H+ + NADPH → 14-methyl-pentadecanoyl-ACP + NADP+  (cytosol)
   Genes: BAC51E_RS20310

84. 14-methyl-trans-pentadec-2-enoyl-ACPNAD+ oxidoreductase (A-specific), EC 1.3.1.9
   14-methyl-trans-pentadec-2-enoyl-ACP + H+ + NADH → 14-methyl-pentadecanoyl-ACP + NAD+  (cytosol)
   Genes: BAC51E_RS03205

85. enoyl-[acyl-carrier-protein] reductase (NADH) (n-C16:0), EC 1.3.1.9
   H+ + NADH + trans-Hexadec-2-enoyl-[acyl-carrier protein] → NAD+ + Palmitoyl-ACP (n-C16:0ACP)  (cytosol)
   Genes: BAC51E_RS03205

86. 3-oxoacyl-[acyl-carrier-protein] synthase (n-C18:0), EC 2.3.1.41
   H+ + Malonyl-[acyl-carrier protein] + Palmitoyl-ACP (n-C16:0ACP) → 3-Oxooctadecanoyl-[acyl-carrier protein] + acyl carrier protein + CO2  (cytosol)
   Genes: (BAC51E_RS03950 or BAC51E_RS03410) and (BAC51E_RS01215 or BAC51E_RS03405)

87. 3-oxoacyl-[acyl-carrier-protein] reductase (n-C18:0), EC 1.1.1.100
   3-Oxooctadecanoyl-[acyl-carrier protein] + H+ + NADPH ⇌ (R)-3-Hydroxyoctadecanoyl-[acyl-carrier protein] + NADP+  (cytosol)
   Genes: BAC51E_RS06960 or BAC51E_RS01205 or BAC51E_RS05235 or BAC51E_RS10710 or BAC51E_RS17640

88. enoyl-[acyl-carrier-protein] reductase (NADPH) (n-C16:0), EC 1.3.1.10
   H+ + NADPH + trans-Hexadec-2-enoyl-[acyl-carrier protein] → NADP+ + Palmitoyl-ACP (n-C16:0ACP)  (cytosol)
   Genes: BAC51E_RS20310

89. enoyl-[acyl-carrier-protein] reductase (NADH) (n-C18:0), EC 1.3.1.9
   H+ + NADH + trans-octadec-2-enoyl-[acyl-carrier protein] → NAD+ + Octadecanoyl-ACP (n-C18:0ACP)  (cytosol)
   Genes: BAC51E_RS03205

90. enoyl-[acyl-carrier-protein] reductase (NADPH) (n-C18:0), EC 1.3.1.10
   H+ + NADPH + trans-octadec-2-enoyl-[acyl-carrier protein] → NADP+ + Octadecanoyl-ACP (n-C18:0ACP)  (cytosol)
   Genes: BAC51E_RS20310

91. enoyl-[acyl-carrier-protein] reductase (NADH) (n-C4:0), EC 1.3.1.9
   But-2-enoyl-[acyl-carrier protein] + H+ + NADH → Butyryl-ACP (n-C4:0ACP) + NAD+  (cytosol)
   Genes: BAC51E_RS03205

92. 3-oxoacyl-[acyl-carrier-protein] synthase (n-C6:0), EC 2.3.1.41
   Butyryl-ACP (n-C4:0ACP) + H+ + Malonyl-[acyl-carrier protein] → 3-Oxohexanoyl-[acyl-carrier protein] + acyl carrier protein + CO2  (cytosol)
   Genes: (BAC51E_RS01215 or BAC51E_RS03405) and (BAC51E_RS03950 or BAC51E_RS03410)

93. 3-oxoacyl-[acyl-carrier-protein] reductase (n-C6:0), EC 1.1.1.100
   3-Oxohexanoyl-[acyl-carrier protein] + H+ + NADPH ⇌ (R)-3-Hydroxyhexanoyl-[acyl-carrier protein] + NADP+  (cytosol)
   Genes: BAC51E_RS17640 or BAC51E_RS10710 or BAC51E_RS05235 or BAC51E_RS01205 or BAC51E_RS06960

94. enoyl-[acyl-carrier-protein] reductase (NADPH) (n-C4:0), EC 1.3.1.10
   But-2-enoyl-[acyl-carrier protein] + H+ + NADPH → Butyryl-ACP (n-C4:0ACP) + NADP+  (cytosol)
   Genes: BAC51E_RS20310

95. 4mtpent2eACP[c][e]:nad[c]P+ oxidoreductase (A-specific), EC 1.3.1.10
   4-methyl-trans-pent-2-enoyl-ACP + H+ + NADPH → 4-methyl-pentanoyl-ACP + NADP+  (cytosol)
   Genes: BAC51E_RS20310

96. 4-methyl-pentanoyl-ACPmalonyl-[acyl-carrier-protein] C-acyltransferase (decarboxylating), EC 2.3.1.41
   4-methyl-pentanoyl-ACP + H+ + Malonyl-[acyl-carrier protein] → 6-methyl-3-oxo-heptanoyl-ACP + acyl carrier protein + CO2  (cytosol)
   Genes: (BAC51E_RS03950 or BAC51E_RS03410) and (BAC51E_RS01215 or BAC51E_RS03405)

97. 6-methyl-3-oxo-heptanoyl-ACPNADP+ oxidoreductase, EC 1.1.1.100
   6-methyl-3-oxo-heptanoyl-ACP + H+ + NADPH ⇌ 6-methyl-3-hydroxy-heptanoyl-ACP + NADP+  (cytosol)
   Genes: BAC51E_RS10710 or BAC51E_RS17640 or BAC51E_RS05235 or BAC51E_RS01205 or BAC51E_RS06960

98. 4-methyl-trans-pent-2-enoyl-ACPNAD+ oxidoreductase (A-specific), EC 1.3.1.9
   4-methyl-trans-pent-2-enoyl-ACP + H+ + NADH → 4-methyl-pentanoyl-ACP + NAD+  (cytosol)
   Genes: BAC51E_RS03205

99. enoyl-[acyl-carrier-protein] reductase (NADH) (n-C6:0), EC 1.3.1.9
   H+ + NADH + trans-Hex-2-enoyl-[acyl-carrier protein] → Hexanoyl-ACP (n-C6:0ACP) + NAD+  (cytosol)
   Genes: BAC51E_RS03205

100. 3-oxoacyl-[acyl-carrier-protein] synthase (n-C8:0), EC 2.3.1.41
   H+ + Hexanoyl-ACP (n-C6:0ACP) + Malonyl-[acyl-carrier protein] → 3-Oxooctanoyl-[acyl-carrier protein] + acyl carrier protein + CO2  (cytosol)
   Genes: (BAC51E_RS03405 or BAC51E_RS01215) and (BAC51E_RS03410 or BAC51E_RS03950)

101. 3-oxoacyl-[acyl-carrier-protein] reductase (n-C8:0), EC 1.1.1.100
   3-Oxooctanoyl-[acyl-carrier protein] + H+ + NADPH ⇌ (R)-3-Hydroxyoctanoyl-[acyl-carrier protein] + NADP+  (cytosol)
   Genes: BAC51E_RS06960 or BAC51E_RS01205 or BAC51E_RS05235 or BAC51E_RS17640 or BAC51E_RS10710

102. enoyl-[acyl-carrier-protein] reductase (NADPH) (n-C6:0), EC 1.3.1.10
   H+ + NADPH + trans-Hex-2-enoyl-[acyl-carrier protein] → Hexanoyl-ACP (n-C6:0ACP) + NADP+  (cytosol)
   Genes: BAC51E_RS20310

103. 6mthept2eACP[c][e]:nad[c]P+ oxidoreductase (A-specific), EC 1.3.1.10
   6-methyl-trans-hept-2-enoyl-ACP + H+ + NADPH → 6-methyl-heptanoyl-ACP + NADP+  (cytosol)
   Genes: BAC51E_RS20310

104. 6-methyl-heptanoyl-ACPmalonyl-[acyl-carrier-protein] C-acyltransferase (decarboxylating), EC 2.3.1.41
   6-methyl-heptanoyl-ACP + H+ + Malonyl-[acyl-carrier protein] → 8-methyl-3-oxo-nonanoyl-ACP + acyl carrier protein + CO2  (cytosol)
   Genes: (BAC51E_RS03405 or BAC51E_RS01215) and (BAC51E_RS03950 or BAC51E_RS03410)

105. 8-methyl-3-oxo-nonanoyl-ACPNADP+ oxidoreductase, EC 1.1.1.100
   8-methyl-3-oxo-nonanoyl-ACP + H+ + NADPH ⇌ 8-methyl-3-hydroxy-nonanoyl-ACP + NADP+  (cytosol)
   Genes: BAC51E_RS06960 or BAC51E_RS05235 or BAC51E_RS01205 or BAC51E_RS17640 or BAC51E_RS10710

106. 6-methyl-trans-hept-2-enoyl-ACPNAD+ oxidoreductase (A-specific), EC 1.3.1.9
   6-methyl-trans-hept-2-enoyl-ACP + H+ + NADH → 6-methyl-heptanoyl-ACP + NAD+  (cytosol)
   Genes: BAC51E_RS03205

107. enoyl-[acyl-carrier-protein] reductase (NADH) (n-C8:0), EC 1.3.1.9
   H+ + NADH + trans-Oct-2-enoyl-[acyl-carrier protein] → NAD+ + Octanoyl-ACP (n-C8:0ACP)  (cytosol)
   Genes: BAC51E_RS03205

108. 3-oxoacyl-[acyl-carrier-protein] synthase (n-C10:0), EC 2.3.1.41
   H+ + Malonyl-[acyl-carrier protein] + Octanoyl-ACP (n-C8:0ACP) → 3-Oxodecanoyl-[acyl-carrier protein] + acyl carrier protein + CO2  (cytosol)
   Genes: (BAC51E_RS03950 or BAC51E_RS03410) and (BAC51E_RS03405 or BAC51E_RS01215)

109. 3-oxoacyl-[acyl-carrier-protein] reductase (n-C10:0), EC 1.1.1.100
   3-Oxodecanoyl-[acyl-carrier protein] + H+ + NADPH ⇌ (R)-3-Hydroxydecanoyl-[acyl-carrier protein] + NADP+  (cytosol)
   Genes: BAC51E_RS06960 or BAC51E_RS05235 or BAC51E_RS01205 or BAC51E_RS17640 or BAC51E_RS10710

110. enoyl-[acyl-carrier-protein] reductase (NADPH) (n-C8:0), EC 1.3.1.10
   H+ + NADPH + trans-Oct-2-enoyl-[acyl-carrier protein] → NADP+ + Octanoyl-ACP (n-C8:0ACP)  (cytosol)
   Genes: BAC51E_RS20310

111. 8mtnon2eACP[c][e]:nad[c]P+ oxidoreductase (A-specific), EC 1.3.1.10
   8-methyl-trans-non-2-enoyl-ACP + H+ + NADPH → 8-methyl-nonanoyl-ACP + NADP+  (cytosol)
   Genes: BAC51E_RS20310

112. 8-methyl-nonanoyl-ACPmalonyl-[acyl-carrier-protein] C-acyltransferase (decarboxylating), EC 2.3.1.41
   8-methyl-nonanoyl-ACP + H+ + Malonyl-[acyl-carrier protein] → 10-methyl-3-oxo-undecanoyl-ACP + acyl carrier protein + CO2  (cytosol)
   Genes: (BAC51E_RS01215 or BAC51E_RS03405) and (BAC51E_RS03950 or BAC51E_RS03410)

113. 10-methyl-3-oxo-undecanoyl-ACPNADP+ oxidoreductase, EC 1.1.1.100
   10-methyl-3-oxo-undecanoyl-ACP + H+ + NADPH ⇌ 10-methyl-3-hydroxy-undecanoyl-ACP + NADP+  (cytosol)
   Genes: BAC51E_RS17640 or BAC51E_RS10710 or BAC51E_RS01205 or BAC51E_RS05235 or BAC51E_RS06960

114. 8-methyl-trans-non-2-enoyl-ACPNAD+ oxidoreductase (A-specific), EC 1.3.1.9
   8-methyl-trans-non-2-enoyl-ACP + H+ + NADH → 8-methyl-nonanoyl-ACP + NAD+  (cytosol)
   Genes: BAC51E_RS03205

115. 3-hydroxyacyl-CoA dehydratase (3-hydroxyisobutyryl-CoA), EC 4.2.1.17
   2-Methylprop-2-enoyl-CoA + H2O → (S)-3-Hydroxyisobutyryl-CoA  (cytosol)
   Genes: WP_003325180.1 or BAC51E_RS00590 or BAC51E_RS06335 or WP_003327703.1 or WP_003327763.1 or WP_003328841.1 or WP_003328842.1

116. 3-hydroxyacyl-CoA ((R)-3-hydroxybutanoyl-CoA), EC 4.2.1.55
   (R)-3-hydroxybutanoyl-CoA(4-) ⇌ crotonoyl-CoA(4-) + H2O  (cytosol)
   Genes: WP_003328767.1

117. 3-hydroxyacyl-CoA dehydratase (3-hydroxybutanoyl-CoA), EC 4.2.1.17
   (S)-3-hydroxybutanoyl-CoA(4-) ⇌ crotonoyl-CoA(4-) + H2O  (cytosol)
   Genes: BAC51E_RS06335 or WP_003327703.1 or BAC51E_RS00590 or WP_003325180.1 or WP_003328842.1 or WP_003328841.1 or WP_003327763.1

118. 2-Methylprop-2-enoyl-CoA (2-Methylbut-2-enoyl-CoA), EC 4.2.1.17
   2-methylcrotonoyl-CoA(4-) + H2O ⇌ (2S,3S)-3-hydroxy-2-methylbutanoyl-CoA(4-)  (cytosol)
   Genes: (WP_003328841.1 or WP_003327763.1 or WP_003328842.1 or BAC51E_RS00590 or WP_003325180.1 or WP_003327703.1 or BAC51E_RS06335) or BAC51E_RS18865

119. 3-hydroxyacyl-CoA dehydrogenase (2-Methylacetoacetyl-CoA), EC 1.1.1.35
   (2S,3S)-3-hydroxy-2-methylbutanoyl-CoA(4-) + NAD+ ⇌ 2-methylacetoacetyl-CoA(4-) + H+ + NADH  (cytosol)
   Genes: (BAC51E_RS18865 and (BAC51E_RS18865 or WP_003327006.1)) or (WP_003327006.1 or BAC51E_RS18865)

120. Fatty-Acid- Coenzyme A Ligase (Tetradecanoate), EC 6.2.1.3
   ATP + CoA + tetradecanoate (n-C14:0) → AMP + Diphosphate + Tetradecanoyl-CoA (n-C14:0CoA)  (cytosol)
   Genes: BAC51E_RS16995 or WP_003325178.1 or BAC51E_RS03915 or BAC51E_RS16370 or BAC51E_RS04795 or WP_003327720.1 or BAC51E_RS19370 or BAC51E_RS00580 or BAC51E_RS17005

121. C160 Fatty Acid Activation, EC 6.2.1.3
   ATP + CoA + Hexadecanoate (n-C16:0) → AMP + Palmitoyl-CoA (n-C16:0CoA) + Diphosphate  (cytosol)
   Genes: BAC51E_RS04795 or WP_003327720.1 or BAC51E_RS19370 or BAC51E_RS17005 or BAC51E_RS00580 or WP_003325178.1 or BAC51E_RS03915 or BAC51E_RS16995 or BAC51E_RS16370

122. Fatty-Acid- Coenzyme A Ligase (Hexadecenoate)
   ATP + CoA + Hexadecenoate (n-C16:1) ⇌ AMP + Hexadecenoyl-CoA (n-C16:1CoA) + Diphosphate  (cytosol)
   Genes: BAC51E_RS17005 or BAC51E_RS00580 or BAC51E_RS19370 or BAC51E_RS04795 or WP_003327720.1 or BAC51E_RS16370 or BAC51E_RS03915 or WP_003325178.1 or BAC51E_RS16995

123. C180 Fatty Acid Activation, EC 6.2.1.3
   ATP + CoA + octadecanoate (n-C18:0) → AMP + Diphosphate + Stearoyl-CoA (n-C18:0CoA)  (cytosol)
   Genes: BAC51E_RS16370 or BAC51E_RS16995 or WP_003325178.1 or BAC51E_RS03915 or BAC51E_RS00580 or BAC51E_RS17005 or BAC51E_RS04795 or BAC51E_RS19370 or WP_003327720.1

124. C181 Fatty Acid Activation, EC 6.2.1.3
   ATP + CoA + octadecenoate (n-C18:1) → AMP + Octadecenoyl-CoA (n-C18:1CoA) + Diphosphate  (cytosol)
   Genes: BAC51E_RS03915 or WP_003325178.1 or BAC51E_RS16995 or BAC51E_RS16370 or BAC51E_RS04795 or BAC51E_RS19370 or WP_003327720.1 or BAC51E_RS17005 or BAC51E_RS00580

125. fatty-acid--CoA ligase (ANTEISO15), EC 6.2.1.3
   ATP + CoA + Fatty acid (Anteiso-C15:0) ⇌ fa4coa,Anteiso-C15:0 CoA Anteisopentadecanoyl-CoA + AMP + Diphosphate  (cytosol)
   Genes: BAC51E_RS00580 or BAC51E_RS17005 or BAC51E_RS19370 or BAC51E_RS04795 or WP_003327720.1 or BAC51E_RS16370 or BAC51E_RS16995 or BAC51E_RS03915 or WP_003325178.1

126. fatty-acid--CoA ligase (ANTEISO17), EC 6.2.1.3
   ATP + CoA + Fatty acid (Anteiso-C17:0) ⇌ fa12coa,Anteiso-C17:0 CoA Anteisoheptadecanoyl-CoA + AMP + Diphosphate  (cytosol)
   Genes: BAC51E_RS19370 or BAC51E_RS04795 or WP_003327720.1 or BAC51E_RS17005 or BAC51E_RS00580 or WP_003325178.1 or BAC51E_RS03915 or BAC51E_RS16995 or BAC51E_RS16370

127. fatty-acid--CoA ligase (ISO14), EC 6.2.1.3
   ATP + CoA + Fatty acid (Iso-C14:0) ⇌ AMP + fa1coa,Iso-C14:0 CoA Isotetradecanoyl-CoA + Diphosphate  (cytosol)
   Genes: BAC51E_RS17005 or BAC51E_RS00580 or BAC51E_RS04795 or WP_003327720.1 or BAC51E_RS19370 or BAC51E_RS16370 or BAC51E_RS03915 or WP_003325178.1 or BAC51E_RS16995

128. fatty-acid--CoA ligase (ISO15), EC 6.2.1.3
   ATP + CoA + Fatty acid (Iso-C15:0) ⇌ AMP + fa3coa,Iso-C15:0 CoA Isopentadecanoyl-CoA + Diphosphate  (cytosol)
   Genes: BAC51E_RS16370 or BAC51E_RS16995 or WP_003325178.1 or BAC51E_RS03915 or BAC51E_RS00580 or BAC51E_RS17005 or BAC51E_RS19370 or BAC51E_RS04795 or WP_003327720.1

129. fatty-acid--CoA ligase (ISO16), EC 6.2.1.3
   ATP + CoA + Fatty acid (iso-C16:0) ⇌ AMP + fa6coa,Iso-C16:0 CoA Isohexadecanoyl-CoA + Diphosphate  (cytosol)
   Genes: BAC51E_RS16370 or BAC51E_RS03915 or WP_003325178.1 or BAC51E_RS16995 or BAC51E_RS17005 or BAC51E_RS00580 or WP_003327720.1 or BAC51E_RS04795 or BAC51E_RS19370

130. fatty-acid--CoA ligase (ISO17), EC 6.2.1.3
   ATP + CoA + Fatty acid (Iso-C17:0) ⇌ AMP + fa11coa, Iso-C17:0 CoA Isoheptadecanoyl-CoA + Diphosphate  (cytosol)
   Genes: WP_003327720.1 or BAC51E_RS04795 or BAC51E_RS19370 or BAC51E_RS00580 or BAC51E_RS17005 or BAC51E_RS16995 or WP_003325178.1 or BAC51E_RS03915 or BAC51E_RS16370

131. 3-hydroxyacyl-CoA dehydrogenase (acetoacetyl-CoA), EC 1.1.1.35
   Acetoacetyl-CoA + H+ + NADH ⇌ (S)-3-hydroxybutanoyl-CoA(4-) + NAD+  (cytosol)
   Genes: ((WP_003327006.1 or BAC51E_RS18865) and BAC51E_RS18865) or (WP_003327006.1 or BAC51E_RS18865)

132. 3-hydroxyacyl-CoA dehydrogenase (3-oxohexanoyl-CoA), EC 1.1.1.35
   3-Oxohexanoyl-CoA + H+ + NADH ⇌ (S)-3-Hydroxyhexanoyl-CoA + NAD+  (cytosol)
   Genes: (BAC51E_RS18865 and (BAC51E_RS18865 or WP_003327006.1)) or (WP_003327006.1 or BAC51E_RS18865)

133. 3-hydroxyacyl-CoA dehydrogenase (3-oxooctanoyl-CoA), EC 1.1.1.35
   3-Oxooctanoyl-CoA + H+ + NADH ⇌ (S)-3-Hydroxyoctanoyl-CoA + NAD+  (cytosol)
   Genes: (BAC51E_RS18865 and (WP_003327006.1 or BAC51E_RS18865)) or (WP_003327006.1 or BAC51E_RS18865)

134. 3-hydroxyacyl-CoA dehydratase (3-hydroxyoctanoyl-CoA), EC 4.2.1.17
   (S)-3-Hydroxyoctanoyl-CoA ⇌ H2O + trans-Oct-2-enoyl-CoA  (cytosol)
   Genes: WP_003328841.1 or WP_003327763.1 or WP_003328842.1 or WP_003325180.1 or BAC51E_RS00590 or BAC51E_RS06335 or WP_003327703.1

135. 3-hydroxyacyl-CoA dehydrogenase (3-oxodecanoyl-CoA), EC 1.1.1.35
   3-Oxodecanoyl-CoA + H+ + NADH ⇌ (S)-3-Hydroxydecanoyl-CoA + NAD+  (cytosol)
   Genes: (BAC51E_RS18865 and (WP_003327006.1 or BAC51E_RS18865)) or (BAC51E_RS18865 or WP_003327006.1)

136. 3-hydroxyacyl-CoA dehydratase (3-hydroxydecanoyl-CoA), EC 4.2.1.17
   (S)-3-Hydroxydecanoyl-CoA ⇌ trans-Dec-2-enoyl-CoA + H2O  (cytosol)
   Genes: WP_003328842.1 or WP_003327763.1 or WP_003328841.1 or BAC51E_RS06335 or WP_003327703.1 or BAC51E_RS00590 or WP_003325180.1

137. 3-hydroxyacyl-CoA dehydrogenase (3-oxododecanoyl-CoA), EC 1.1.1.35
   3-Oxododecanoyl-CoA + H+ + NADH ⇌ (S)-3-Hydroxydodecanoyl-CoA + NAD+  (cytosol)
   Genes: ((WP_003327006.1 or BAC51E_RS18865) and BAC51E_RS18865) or (BAC51E_RS18865 or WP_003327006.1)

138. 3-hydroxyacyl-CoA dehydratase (3-hydroxydodecanoyl-CoA), EC 4.2.1.17
   (S)-3-Hydroxydodecanoyl-CoA ⇌ trans-Dodec-2-enoyl-CoA + H2O  (cytosol)
   Genes: BAC51E_RS00590 or WP_003325180.1 or WP_003327703.1 or BAC51E_RS06335 or WP_003327763.1 or WP_003328841.1 or WP_003328842.1

139. 3-hydroxyacyl-CoA dehydrogenase (3-oxotetradecanoyl-CoA), EC 1.1.1.35
   3-Oxotetradecanoyl-CoA + H+ + NADH ⇌ (S)-3-Hydroxytetradecanoyl-CoA + NAD+  (cytosol)
   Genes: ((WP_003327006.1 or BAC51E_RS18865) and BAC51E_RS18865) or (BAC51E_RS18865 or WP_003327006.1)

140. 3-hydroxyacyl-CoA dehydratase (3-hydroxytetradecanoyl-CoA), EC 4.2.1.17
   (S)-3-Hydroxytetradecanoyl-CoA ⇌ H2O + trans-Tetradec-2-enoyl-CoA  (cytosol)
   Genes: WP_003328841.1 or WP_003327763.1 or WP_003328842.1 or WP_003325180.1 or BAC51E_RS00590 or BAC51E_RS06335 or WP_003327703.1

141. 3-hydroxyacyl-CoA dehydrogenase (3-oxohexadecanoyl-CoA), EC 1.1.1.35
   3-oxopalmitoyl-CoA(4-) + H+ + NADH ⇌ (S)-3-Hydroxyhexadecanoyl-CoA + NAD+  (cytosol)
   Genes: ((WP_003327006.1 or BAC51E_RS18865) and BAC51E_RS18865) or (BAC51E_RS18865 or WP_003327006.1)

142. 3-hydroxyacyl-CoA dehydratase (3-hydroxyhexadecanoyl-CoA), EC 4.2.1.17
   (S)-3-Hydroxyhexadecanoyl-CoA ⇌ H2O + trans-Hexadec-2-enoyl-CoA  (cytosol)
   Genes: WP_003325180.1 or BAC51E_RS00590 or BAC51E_RS06335 or WP_003327703.1 or WP_003328841.1 or WP_003327763.1 or WP_003328842.1

143. 3-hydroxyadipyl-CoA dehydrogenase (NADH), EC 1.1.1.35
   (3S)-3-Hydroxyadipyl-CoA + NAD+ → H+ + NADH + 3-Oxoadipyl-CoA  (cytosol)
   Genes: ((WP_003327006.1 or BAC51E_RS18865) and BAC51E_RS18865) or (BAC51E_RS18865 or WP_003327006.1)

144. beta-ketoacyl-ACP synthase, EC 2.3.1.41
   Acetyl-ACP + H+ + Malonyl-[acyl-carrier protein] → acyl carrier protein + Acetoacetyl-ACP + CO2  (cytosol)
   Genes: (BAC51E_RS03410 or BAC51E_RS03950) and (BAC51E_RS01215 or BAC51E_RS03405)

145. 3-oxoacyl-[acyl-carrier-protein] reductase (n-C4:0), EC 1.1.1.100
   Acetoacetyl-ACP + H+ + NADPH ⇌ (3R)-3-Hydroxyacyl-[acyl-carrier protein] + NADP+  (cytosol)
   Genes: BAC51E_RS06960 or BAC51E_RS05235 or BAC51E_RS01205 or BAC51E_RS10710 or BAC51E_RS17640